# Base excision repair - Rickettsia rickettsii Sheila Smith
KEGG pathway rri03410
Organism: Rickettsia rickettsii Sheila Smith (Prokaryotes > Bacteria > Alphaproteobacteria > Rickettsia)
Projected from a reference pathway through KEGG orthologs, so not all of it need apply to this organism.
Class: Genetic Information Processing > Replication and repair

Genes
A1G_06320: endonuclease III [K10773; EC 3.2.2.-, 4.2.99.18]
A1G_02715: 3-methyladenine DNA glycosylase [K03652; EC 3.2.2.21]
A1G_05740: formamidopyrimidine-DNA glycosidase [K10563; EC 3.2.2.23, 4.2.99.18]
A1G_07180: N-terminus of bacteriophage-type DNA polymerase [K21929; EC 3.2.2.27]
A1G_05670: exodeoxyribonuclease III [K01142; EC 3.1.11.2]
A1G_01980: exodeoxyribonuclease III [K01142; EC 3.1.11.2]
A1G_03945: single-stranded-DNA-specific exonuclease RecJ [K07462; EC 3.1.-.-]
ligA (A1G_06085): NAD-dependent DNA ligase LigA [K01972; EC 6.5.1.2]
